Glycine and Serine Metabolism in Yarrowia lipolytica CLIB122
Subsystem of 12918_2018_542_MOESM2_ESM (PNNL-CompBio/Yarrowia-Modeling), a genome-scale metabolic model of Yarrowia lipolytica CLIB122. It holds 20 reactions and 16 genes.

1. alanine glyoxylate transaminase
   L_Alanine + Glyoxylate <=> Pyruvate + Glycine  (cytoplasm)
   Genes: YALI0E16643g

2. glycine hydroxymethyltransferase reversible, EC 2.1.2.1
   5 6 7 8 Tetrahydrofolate + L_Serine <=> H2O + Glycine + 5 10 Methylenetetrahydrofolate  (cytoplasm)
   Genes: YALI0D22484g and YALI0E16346g

3. Glycyl tRNA synthetase, EC 6.1.1.14
   ATP + Glycine + tRNA Gly => AMP + Diphosphate + Glycyl tRNA Gly  (cytoplasm)
   Genes: YALI0E14597g

4. homoserine dehydrogenase NADP irreversible
   H + Nicotinamide adenine dinucleotide phosphate reduced + L Aspartate 4 semialdehyde => Nicotinamide adenine dinucleotide phosphate + L_Homoserine  (cytoplasm)
   Genes: YALI0D01089g

5. homoserine kinase, EC 2.7.1.39
   ATP + L_Homoserine => H + ADP + O Phospho L homoserine  (cytoplasm)
   Genes: YALI0F13453g

6. phosphoglycerate dehydrogenase, EC 1.1.1.95
   Nicotinamide adenine dinucleotide + 3 Phospho D glycerate => H + Nicotinamide adenine dinucleotide reduced + 3_Phosphohydroxypyruvate  (cytoplasm)
   Genes: YALI0F09966g

7. phosphoserine transaminase, EC 2.6.1.52
   L_Glutamate + 3_Phosphohydroxypyruvate => 2_Oxoglutarate + O Phospho L serine  (cytoplasm)
   Genes: YALI0F06468g

8. phosphoserine phosphatase L serine, EC 3.1.3.3
   H2O + O Phospho L serine => Phosphate + L_Serine  (cytoplasm)
   Genes: YALI0B20438g

9. cystathionine beta synthase, EC 4.2.1.22
   L_Homocysteine + L_Serine => H2O + L_Cystathionine  (cytoplasm)
   Genes: YALI0D15268g

10. L serine deaminase, EC 4.3.1.15, 4.3.1.17, 4.3.1.19
   L_Serine => Pyruvate + Ammonium  (cytoplasm)
   Genes: YALI0E10307g

11. Seryl tRNA synthetase, EC 6.1.1.11
   ATP + L_Serine + tRNA Ser => AMP + Diphosphate + L Seryl tRNA Ser  (cytoplasm)
   Genes: (YALI0B05918g) or (YALI0F02629g)

12. glycine hydroxymethyltransferase reversible mitochondrial, EC 2.1.2.1
   5 6 7 8 Tetrahydrofolate + L_Serine <=> H2O + Glycine + 5 10 Methylenetetrahydrofolate  (mitochondrion)
   Genes: YALI0D22484g and YALI0E16346g

13. glycine cleavage complex lipoamide mitochondrial, EC 1.4.4.2
   H + Lipoamide + Glycine <=> CO2 + S_aminomethyldihydrolipoamide  (mitochondrion)
   Genes: YALI0A09856g

14. glycine cleavage system lipoamide irreversible mitochondrial, EC 2.1.2.10
   S_aminomethyldihydrolipoamide + 5 6 7 8 Tetrahydrofolate => Dihydrolipoamide + 5 10 Methylenetetrahydrofolate + Ammonium  (mitochondrion)
   Genes: YALI0F02849g

15. glycine cleavage complex lipoamide mitochondrial, EC 1.8.1, 1.8.1.4
   Nicotinamide adenine dinucleotide + Dihydrolipoamide => H + Nicotinamide adenine dinucleotide reduced + Lipoamide  (mitochondrion)
   Genes: YALI0D20768g

16. glycine cleavage complex lipoylprotein mitochondrial, EC 1.4.4.2
   H + Glycine + Lipoylprotein <=> CO2 + S_Aminomethyldihydrolipoylprotein  (mitochondrion)
   Genes: YALI0A09856g

17. glycine cleavage complex lipoylprotein irreversible mitochondrial, EC 2.1.2.10
   5 6 7 8 Tetrahydrofolate + S_Aminomethyldihydrolipoylprotein => 5 10 Methylenetetrahydrofolate + Ammonium + Dihydrolipolprotein  (mitochondrion)
   Genes: YALI0F02849g

18. glycine cleavage complex lipoylprotein mitochondrial, EC 1.8.1.4
   Nicotinamide adenine dinucleotide + Dihydrolipolprotein <=> H + Nicotinamide adenine dinucleotide reduced + Lipoylprotein  (mitochondrion)
   Genes: YALI0D20768g

19. glycine cleavage system mitochondrial, EC 1.4.4.2, 1.8.1.4, 2.1.2.10
   Nicotinamide adenine dinucleotide + Glycine + 5 6 7 8 Tetrahydrofolate => Nicotinamide adenine dinucleotide reduced + CO2 + 5 10 Methylenetetrahydrofolate + Ammonium  (mitochondrion)
   Genes: YALI0F02849g

20. homoserine dehydrogenase NADH irreversible, EC 1.1.1.3
   H + L Aspartate 4 semialdehyde + Nicotinamide adenine dinucleotide reduced => Nicotinamide adenine dinucleotide + L_Homoserine  (cytoplasm)
   Genes: YALI0D01089g